One subsystem of Path2Models BMID000000142739, a genome-scale metabolic model of Buchnera aphidicola subsp. Acyrthosiphon pisum (strain JF99): 41 reactions and 6 genes.
The model assigns no subsystems; reactions are grouped by the KEGG pathway of their KEGG reaction, so a group may be only a fragment of its pathway. Arrows are two-way because the pipeline did not curate directions.

1. R07765, EC 1.3.1.93
   H(+) + NADH(2-) + (2E)-Octadecenoyl-[acp] ⇌ Octadecanoyl-[acyl-carrier protein] + NAD(+)  (intracellular)
   Genes: CWS_01380
   KEGG R07765

2. Hexadecanoyl-[acyl-carrier protein]:malonyl-CoA C-acyltransferase(decarboxylating, oxoacyl- and enoyl-reducing), EC 1.3.1.9, 2.3.1.86
   H(+) + NADH(2-) + trans-Hexadec-2-enoyl-[acp] ⇌ NAD(+) + palmitoyl-[acyl-carrier protein]  (intracellular)
   Genes: CWS_01380
   KEGG R04969

3. R07762, EC 2.3.1.179, 2.3.1.199, 2.3.1.41
   CO(2) + 3-Oxostearoyl-[acp] + holo-[acyl-carrier protein] ⇌ carboxyacetyl-[acyl-carrier protein] + palmitoyl-[acyl-carrier protein]  (intracellular)
   Genes: CWS_00450
   KEGG R07762

4. Hexadecanoyl-[acyl-carrier protein:malonyl-CoA C-acyltransferase(decarboxylating, oxoacyl- and enoyl-reducing and thioester-hydrolysing), EC 1.3.1.10, 2.3.1.85
   H(+) + trans-Hexadec-2-enoyl-[acp] + NADPH ⇌ NADP(+) + palmitoyl-[acyl-carrier protein]  (intracellular)
   Genes: CWS_01380
   KEGG R04970

5. R07763, EC 1.1.1.100
   H(+) + 3-Oxostearoyl-[acp] + NADPH ⇌ 3-Hydroxyoctadecanoyl-[acp] + NADP(+)  (intracellular)
   Genes: CWS_01835
   KEGG R07763

6. R07764, EC 4.2.1.134
   H2O + (2E)-Octadecenoyl-[acp] ⇌ 3-Hydroxyoctadecanoyl-[acp]  (intracellular)
   Genes: CWS_01255
   KEGG R07764

7. (3R)-3-Hydroxypalmitoyl-[acyl-carrier-protein]:NADP+ oxidoreductase, EC 1.1.1.100, 2.3.1.85, 2.3.1.86
   H(+) + 3-oxopalmitoyl-[acyl-carrier protein] + NADPH ⇌ (3R)-3-Hydroxypalmitoyl-[acyl-carrier protein] + NADP(+)  (intracellular)
   Genes: CWS_01835
   KEGG R04543

8. (3R)-3-Hydroxypalmitoyl-[acyl-carrier-protein] hydro-lyase, EC 2.3.1.85, 2.3.1.86, 4.2.1.59, 4.2.1.61
   H2O + trans-Hexadec-2-enoyl-[acp] ⇌ (3R)-3-Hydroxypalmitoyl-[acyl-carrier protein]  (intracellular)
   Genes: CWS_01255
   KEGG R04544

9. (3R)-3-Hydroxytetradecanoyl-[acyl-carrier-protein]:NADP+ oxidoreductase, EC 1.1.1.100, 2.3.1.85, 2.3.1.86
   H(+) + 3-Oxotetradecanoyl-[acp] + NADPH ⇌ (3R)-3-Hydroxytetradecanoyl-[acyl-carrier protein] + NADP(+)  (intracellular)
   Genes: CWS_01835
   KEGG R04566

10. (3R)-3-Hydroxypalmitoyl-[acyl-carrier-protein] hydro-lyase, EC 2.3.1.85, 2.3.1.86, 4.2.1.59, 4.2.1.61
   H2O + trans-Tetradec-2-enoyl-[acp] ⇌ (3R)-3-Hydroxytetradecanoyl-[acyl-carrier protein]  (intracellular)
   Genes: CWS_01255
   KEGG R04568

11. (3R)-3-Hydroxydodecanoyl-[acyl-carrier-protein]:NADP+ oxidoreductase, EC 1.1.1.100, 2.3.1.85, 2.3.1.86
   H(+) + 3-Oxododecanoyl-[acp] + NADPH ⇌ (R)-3-Hydroxydodecanoyl-[acp] + NADP(+)  (intracellular)
   Genes: CWS_01835
   KEGG R04964

12. (3R)-3-Hydroxybutanoyl-[acyl-carrier-protein] hydro-lyase, EC 2.3.1.85, 2.3.1.86, 4.2.1.58, 4.2.1.59, 4.2.1.60, 4.2.1.61
   H2O + trans-Dodec-2-enoyl-[acp] ⇌ (R)-3-Hydroxydodecanoyl-[acp]  (intracellular)
   Genes: CWS_01255
   KEGG R04965

13. (3R)-3-Hydroxydecanoyl-[acyl-carrier-protein]:NADP+ oxidoreductase, EC 1.1.1.100, 2.3.1.85, 2.3.1.86
   H(+) + 3-Oxodecanoyl-[acp] + NADPH ⇌ (3R)-3-Hydroxydecanoyl-[acyl-carrier protein] + NADP(+)  (intracellular)
   Genes: CWS_01835
   KEGG R04534

14. (3R)-3-Hydroxybutanoyl-[acyl-carrier-protein] hydro-lyase, EC 2.3.1.85, 2.3.1.86, 4.2.1.58, 4.2.1.59, 4.2.1.60, 4.2.1.61
   H2O + trans-Dec-2-enoyl-[acp] ⇌ (3R)-3-Hydroxydecanoyl-[acyl-carrier protein]  (intracellular)
   Genes: CWS_01255
   KEGG R04535

15. (3R)-3-Hydroxyoctanoyl-[acyl-carrier-protein]:NADP+ oxidoreductase, EC 1.1.1.100, 2.3.1.85, 2.3.1.86
   H(+) + 3-Oxooctanoyl-[acp] + NADPH ⇌ (3R)-3-Hydroxyoctanoyl-[acyl-carrier protein] + NADP(+)  (intracellular)
   Genes: CWS_01835
   KEGG R04536

16. (3R)-3-Hydroxybutanoyl-[acyl-carrier-protein] hydro-lyase, EC 2.3.1.85, 2.3.1.86, 4.2.1.58, 4.2.1.59, 4.2.1.61
   H2O + trans-Oct-2-enoyl-[acp] ⇌ (3R)-3-Hydroxyoctanoyl-[acyl-carrier protein]  (intracellular)
   Genes: CWS_01255
   KEGG R04537

17. (3R)-3-Hydroxyhexanoyl-[acyl-carrier-protein]:NADP+ oxidoreductase, EC 1.1.1.100, 2.3.1.85, 2.3.1.86
   H(+) + 3-Oxohexanoyl-[acp] + NADPH ⇌ (R)-3-Hydroxyhexanoyl-[acp] + NADP(+)  (intracellular)
   Genes: CWS_01835
   KEGG R04953

18. (3R)-3-Hydroxybutanoyl-[acyl-carrier-protein] hydro-lyase, EC 2.3.1.85, 2.3.1.86, 4.2.1.58, 4.2.1.59
   H2O + trans-Hex-2-enoyl-[acp] ⇌ (R)-3-Hydroxyhexanoyl-[acp]  (intracellular)
   Genes: CWS_01255
   KEGG R04954

19. (3R)-3-Hydroxybutanoyl-[acyl-carrier protein]:NADP+ oxidoreductase, EC 1.1.1.100, 2.3.1.85, 2.3.1.86
   H(+) + acetoacetyl-[acyl-carrier protein] + NADPH ⇌ NADP(+) + (3R)-3-Hydroxybutanoyl-[acyl-carrier protein]  (intracellular)
   Genes: CWS_01835
   KEGG R04533

20. (3R)-3-Hydroxybutanoyl-[acyl-carrier-protein] hydro-lyase, EC 4.2.1.58, 4.2.1.59
   H2O + But-2-enoyl-[acyl-carrier protein] ⇌ (3R)-3-Hydroxybutanoyl-[acyl-carrier protein]  (intracellular)
   Genes: CWS_01255
   KEGG R04428

21. Tetradecanoyl-[acyl-carrier protein]:malonyl-CoA C-acyltransferase(decarboxylating, oxoacyl- and enoyl-reducing and thioester-hydrolysing), EC 1.3.1.10, 2.3.1.85
   H(+) + trans-Tetradec-2-enoyl-[acp] + NADPH ⇌ NADP(+) + myristoyl-[acyl-carrier protein]  (intracellular)
   Genes: CWS_01380
   KEGG R04967

22. Tetradecanoyl-[acyl-carrier protein]:malonyl-[acyl-carrier-protein] C-acyltransferase (decarboxylating), EC 2.3.1.179, 2.3.1.180, 2.3.1.41, 2.3.1.85, 2.3.1.86
   CO(2) + 3-oxopalmitoyl-[acyl-carrier protein] + holo-[acyl-carrier protein] ⇌ carboxyacetyl-[acyl-carrier protein] + myristoyl-[acyl-carrier protein]  (intracellular)
   Genes: CWS_00450
   KEGG R04968

23. dodecanoyl-[acyl-carrier-protein]:malonyl-[acyl-carrier-protein] C-acyltransferase (decarboxylating), EC 2.3.1.179, 2.3.1.180, 2.3.1.41, 2.3.1.85, 2.3.1.86
   CO(2) + 3-Oxotetradecanoyl-[acp] + holo-[acyl-carrier protein] ⇌ carboxyacetyl-[acyl-carrier protein] + a dodecanoyl-[acp]  (intracellular)
   Genes: CWS_00450
   KEGG R04726

24. Dodecanoyl-[acyl-carrier protein]:malonyl-CoA C-acyltransferase(decarboxylating, oxoacyl- and enoyl-reducing), EC 1.3.1.9, 2.3.1.86
   H(+) + NADH(2-) + trans-Dodec-2-enoyl-[acp] ⇌ a dodecanoyl-[acp] + NAD(+)  (intracellular)
   Genes: CWS_01380
   KEGG R04724

25. Dodecanoyl-[acyl-carrier protein]: malonyl-CoA C-acyltransferase(decarboxylating, oxoacyl- and enoyl-reducing and thioester-hydrolysing), EC 1.3.1.10, 2.3.1.85
   H(+) + trans-Dodec-2-enoyl-[acp] + NADPH ⇌ NADP(+) + a dodecanoyl-[acp]  (intracellular)
   Genes: CWS_01380
   KEGG R04725

26. Decanoyl-[acyl-carrier protein]:malonyl-CoA C-acyltransferase(decarboxylating, oxoacyl- and enoyl-reducing and thioester-hydrolysing), EC 1.3.1.10, 2.3.1.85
   H(+) + trans-Dec-2-enoyl-[acp] + NADPH ⇌ decanoyl-[acyl-carrier protein] + NADP(+)  (intracellular)
   Genes: CWS_01380
   KEGG R04962

27. Decanoyl-[acyl-carrier protein]:malonyl-[acyl-carrier-protein] C-acyltransferase (decarboxylating), EC 2.3.1.179, 2.3.1.180, 2.3.1.41, 2.3.1.85, 2.3.1.86
   CO(2) + 3-Oxododecanoyl-[acp] + holo-[acyl-carrier protein] ⇌ decanoyl-[acyl-carrier protein] + carboxyacetyl-[acyl-carrier protein]  (intracellular)
   Genes: CWS_00450
   KEGG R04963

28. Decanoyl-[acyl-carrier protein]:malonyl-CoA C-acyltransferase(decarboxylating, oxoacyl- and enoyl-reducing), EC 1.3.1.9, 2.3.1.86
   H(+) + NADH(2-) + trans-Dec-2-enoyl-[acp] ⇌ decanoyl-[acyl-carrier protein] + NAD(+)  (intracellular)
   Genes: CWS_01380
   KEGG R04961

29. Tetradecanoyl-[acyl-carrier protein]:malonyl-CoA C-acyltransferase(decarboxylating, oxoacyl- and enoyl-reducing), EC 1.3.1.9, 2.3.1.86
   H(+) + NADH(2-) + trans-Tetradec-2-enoyl-[acp] ⇌ myristoyl-[acyl-carrier protein] + NAD(+)  (intracellular)
   Genes: CWS_01380
   KEGG R04966

30. Octanoyl-[acyl-carrier protein]:malonyl-CoA C-acyltransferase(decarboxylating, oxoacyl- and enoyl-reducing), EC 1.3.1.9, 2.3.1.86
   H(+) + NADH(2-) + trans-Oct-2-enoyl-[acp] ⇌ NAD(+) + octanoyl-[acyl-carrier protein]  (intracellular)
   Genes: CWS_01380
   KEGG R04958

31. Hexanoyl-[acyl-carrier protein]:malonyl-CoA C-acyltransferase(decarboxylating, oxoacyl- and enoyl-reducing), EC 1.3.1.9, 2.3.1.86
   H(+) + NADH(2-) + trans-Hex-2-enoyl-[acp] ⇌ Hexanoyl-[acp] + NAD(+)  (intracellular)
   Genes: CWS_01380
   KEGG R04955

32. hexanoyl-[acyl-carrier protein]:malonyl-[acyl-carrier-protein] C-acyltransferase (decarboxylating), EC 2.3.1.179, 2.3.1.180, 2.3.1.41, 2.3.1.85, 2.3.1.86
   CO(2) + 3-Oxooctanoyl-[acp] + holo-[acyl-carrier protein] ⇌ carboxyacetyl-[acyl-carrier protein] + Hexanoyl-[acp]  (intracellular)
   Genes: CWS_00450
   KEGG R04957

33. Hexanoyl-[acyl-carrier protein]:oxoacyl- and enoyl-reducing and thioester-hydrolysing), EC 1.3.1.10, 2.3.1.85
   H(+) + trans-Hex-2-enoyl-[acp] + NADPH ⇌ Hexanoyl-[acp] + NADP(+)  (intracellular)
   Genes: CWS_01380
   KEGG R04956

34. Octanoyl-[acyl-carrier protein]:malonyl-CoA C-acyltransferase(decarboxylating, oxoacyl- and enoyl-reducing and thioester-hydrolysing), EC 1.3.1.10, 2.3.1.85
   H(+) + trans-Oct-2-enoyl-[acp] + NADPH ⇌ NADP(+) + octanoyl-[acyl-carrier protein]  (intracellular)
   Genes: CWS_01380
   KEGG R04959

35. Butyryl-[acyl-carrier protein]:malonyl-CoA C-acyltransferase(decarboxylating, oxoacyl- and enoyl-reducing and thioester-hydrolysing), EC 1.3.1.10
   H(+) + But-2-enoyl-[acyl-carrier protein] + NADPH ⇌ Butyryl-[acp] + NADP(+)  (intracellular)
   Genes: CWS_01380
   KEGG R04430

36. butyryl-[acyl-carrier protein]:malonyl-[acyl-carrier-protein] C-acyltransferase (decarboxylating), EC 2.3.1.179, 2.3.1.180, 2.3.1.41, 2.3.1.85, 2.3.1.86
   CO(2) + 3-Oxohexanoyl-[acp] + holo-[acyl-carrier protein] ⇌ carboxyacetyl-[acyl-carrier protein] + Butyryl-[acp]  (intracellular)
   Genes: CWS_00450
   KEGG R04952

37. Butyryl-[acyl-carrier protein]:malonyl-CoA C-acyltransferase(decarboxylating, oxoacyl- and enoyl-reducing), EC 1.3.1.9, 2.3.1.86
   H(+) + NADH(2-) + But-2-enoyl-[acyl-carrier protein] ⇌ Butyryl-[acp] + NAD(+)  (intracellular)
   Genes: CWS_01380
   KEGG R04429

38. Octanoyl-[acyl-carrier protein]:malonyl-[acyl-carrier-protein] C-acyltransferase (decarboxylating), EC 2.3.1.179, 2.3.1.180, 2.3.1.41, 2.3.1.85, 2.3.1.86
   CO(2) + 3-Oxodecanoyl-[acp] + holo-[acyl-carrier protein] ⇌ carboxyacetyl-[acyl-carrier protein] + octanoyl-[acyl-carrier protein]  (intracellular)
   Genes: CWS_00450
   KEGG R04960

39. Malonyl-CoA:[acyl-carrier-protein] S-malonyltransferase, EC 2.3.1.0, 2.3.1.39, 2.3.1.85, 2.3.1.86
   CoA + carboxyacetyl-[acyl-carrier protein] ⇌ malonyl-CoA(5-) + holo-[acyl-carrier protein]  (intracellular)
   Genes: CWS_01825
   KEGG R01626

40. Acyl-[acyl-carrier-protein]:malonyl-[acyl-carrier-protein] C-acyltransferase (decarboxylating), EC 2.3.1.179, 2.3.1.180, 2.3.1.41, 2.3.1.85, 2.3.1.86
   acetyl-[acyl-carrier protein] + carboxyacetyl-[acyl-carrier protein] ⇌ acetoacetyl-[acyl-carrier protein] + CO(2) + holo-[acyl-carrier protein]  (intracellular)
   Genes: CWS_00450
   KEGG R04355

41. acetyl-CoA:[acyl-carrier-protein] S-acetyltransferase, EC 2.3.1.179, 2.3.1.180, 2.3.1.38, 2.3.1.41, 2.3.1.85, 2.3.1.86
   CoA + acetyl-[acyl-carrier protein] ⇌ acetyl-CoA(4-) + holo-[acyl-carrier protein]  (intracellular)
   Genes: MetaCyc_MONOMER_6025
   KEGG R01624

Subsystem: Fatty acid biosynthesis